Glyoxylate and dicarboxylate metabolism - Chlamydia psittaci WC
KEGG pathway cpsw00630
Organism: Chlamydia psittaci WC (Prokaryotes > Bacteria > Chlamydiota > Chlamydia)
Genes are placed on KEGG's reference pathway by orthology. The organism may not use every step.
Class: Metabolism > Carbohydrate metabolism

Reactions:
* Glycine => L-Serine. 5,10-Methylenetetrahydrofolate + Glycine + H2O <=> Tetrahydrofolate + L-Serine (R00945, EC 2.1.2.1). Catalysed by glycine hydroxymethyltransferase: glyA (B603_0253).
* Glycine => Ammonia. Glycine + Tetrahydrofolate + NAD+ <=> 5,10-Methylenetetrahydrofolate + Ammonia + CO2 + NADH + H+ (R01221, EC 1.4.1.27). Catalysed by dihydrolipoyl dehydrogenase: lpdA (B603_1007); glycine cleavage system H protein: gcvH (B603_0396).
* (S)-Malate <=> Oxaloacetate. (S)-Malate + NAD+ <=> Oxaloacetate + NADH + H+ (R00342, EC 1.1.1.37). Catalysed by malate dehydrogenase: B603_0789.
